One subsystem of Ruminococcus flavefaciens_17 (mohammadrezazargar/cowmunity1.0), a genome-scale metabolic model of Ruminococcus flavefaciens 17: 3 reactions and 2 genes.
The model file names no subsystems; reactions are grouped by the subsystem or pathway that their identifiers have in BiGG, VMH, KEGG or MetaCyc, so a group may be only a fragment of its pathway.

1. 2-formylbenzoate:NAD+ oxidoreductase, EC 1.2.1.78
   H2O + NAD + o-Formylbenzoic acid <=> NADH + 2 H+ + Phthalate  (cytosol_0)
   Genes: fig|1030842.4.peg.1294

2. rxn07609, EC 3.7.1.-
   H2O + 2-Hydroxy-6-oxo-6-(2-carboxyphenyl)-hexa-2,4-dienoate <=> H+ + Oxopent-4-enoate + Phthalate  (cytosol_0)
   Genes: fig|1030842.4.peg.3135

3. rxn03921, EC 1.2.1.-
   H2O + NAD + 1-Hydroxy-2-naphthaldehyde <=> NADH + 2 H+ + 1-Hydroxy-2-naphthoate  (cytosol_0)
   Genes: fig|1030842.4.peg.1294

Subsystem: Polycyclic aromatic hydrocarbon degradation